Pathway: Glyoxylate and dicarboxylate metabolism - Aurantimicrobium sp. INA4
KEGG pathway aut00630
Organism: Aurantimicrobium sp. INA4 (Prokaryotes > Bacteria > Actinomycetota > Aurantimicrobium)
Genes are placed on KEGG's reference pathway by orthology. The organism may not use every step.
Only part of this genome's gene assignments is listed here.
Class: Metabolism > Carbohydrate metabolism

Reactions
- Glyoxylate + L-Glutamate => 2-Oxoglutarate + Glycine. Glycine + 2-Oxoglutarate <=> Glyoxylate + L-Glutamate (R00372, EC 2.6.1.-). Catalysed by 2-aminoadipate transaminase: avtA (AINA4_15250).
- Glyoxylate => Glycine. L-Alanine + Glyoxylate <=> Pyruvate + Glycine (R00369, EC 2.6.1.-). Catalysed by 2-aminoadipate transaminase: avtA.
- Glycine => L-Serine. 5,10-Methylenetetrahydrofolate + Glycine + H2O <=> Tetrahydrofolate + L-Serine (R00945, EC 2.1.2.1). Catalysed by glycine hydroxymethyltransferase: glyA (AINA4_02710).
- Glycine => Ammonia. Glycine + Tetrahydrofolate + NAD+ <=> 5,10-Methylenetetrahydrofolate + Ammonia + CO2 + NADH + H+ (R01221, EC 1.4.1.27). Catalysed by glycine cleavage system P protein (glycine dehydrogenase): gcvP (AINA4_04450); dihydrolipoyl dehydrogenase: pdhD (AINA4_08700); glycine cleavage system T protein (aminomethyltransferase): gcvT (AINA4_04430); glycine cleavage system H protein: gcvH (AINA4_04440).
- Acetyl-CoA + Oxaloacetate <=> Citrate. Citrate + CoA <=> Acetyl-CoA + H2O + Oxaloacetate (R00351, EC 2.3.3.1). Catalysed by citrate synthase: gltA (AINA4_04580).
- Citrate <=> cis-Aconitate. Citrate <=> cis-Aconitate + H2O (R01325, EC 4.2.1.3). Catalysed by aconitate hydratase A / 2-methylisocitrate dehydratase: AINA4_08550.
- cis-Aconitate <=> Isocitrate. Isocitrate <=> cis-Aconitate + H2O (R01900, EC 4.2.1.3). Catalysed by aconitate hydratase A / 2-methylisocitrate dehydratase: AINA4_08550.
- 2-Oxoglutarate + Glyoxylate => 2-Hydroxy-3-oxoadipate. 2-Hydroxy-3-oxoadipate + CO2 <=> 2-Oxoglutarate + Glyoxylate (R00474, EC 2.2.1.5). Catalysed by multifunctional 2-oxoglutarate metabolism enzyme: kgd (AINA4_11830).
- Acetate => Acetyl-CoA. ATP + Acetate + CoA <=> AMP + Diphosphate + Acetyl-CoA (R00235, EC 6.2.1.1). Catalysed by acetyl-CoA synthetase: acsA (AINA4_12830).
- N-Formylderivatives => Formate. 10-Formyltetrahydrofolate + H2O <=> Formate + Tetrahydrofolate (R00944, EC 3.5.1.10). Catalysed by formyltetrahydrofolate deformylase: purU (AINA4_02700).

Modules complete in this genome
- Glycine cleavage system (M00621)
